BiGGr 562_54943: Transport, Outer Membrane
Organism: Escherichia coli (genome 562.54943)
39 reactions and 21 genes.
The model file names no subsystems; reactions are grouped by the subsystem or pathway that their identifiers have in BiGG, VMH, KEGG or MetaCyc, so a group may be only a fragment of its pathway.

1. Guanine transport via diffusion (extracellular to periplasm) (GUAtex)
   guanine [extracellular space] <=> guanine [periplasm]
   Genes: PLFGEGPH_00308

2. inosine transport via diffusion (extracellular to periplasm) (INStex)
   inosine [extracellular space] <=> inosine [periplasm]
   Genes: PLFGEGPH_00308

3. maltoseMaltotriose transport via diffusion (extracellular to periplasm) irreversible (MALTtexi)
   maltose [extracellular space] => maltose [periplasm]
   Genes: PLFGEGPH_03955

4. deoxyuridine transport via diffusion (extracellular to periplasm) (DURItex)
   2'-deoxyuridine [extracellular space] <=> 2'-deoxyuridine [periplasm]
   Genes: PLFGEGPH_00308

5. aerobactin secretion (to extracellular) (ARBTNtex)
   aerobactinate(3-) [periplasm] + hydron [periplasm] => aerobactinate(3-) [extracellular space] + hydron [cytosol]

6. uridine transport via diffusion (extracellular to periplasm) (URItex)
   uridine [extracellular space] <=> uridine [periplasm]
   Genes: PLFGEGPH_00308

7. protoheme transport irreversible out via diffusion (periplasm to extracellular) (PHEMEtiex)
   ferroheme b(2-) [periplasm] => ferroheme b(2-) [extracellular space]

8. Fatty acid (dodecanoate) transport via facilitated irreversible diffusion (extracellular to periplasm) (DDCAtexi)
   dodecanoate [extracellular space] => dodecanoate [periplasm]
   Genes: PLFGEGPH_02260

9. Tetradecanoate transport via facilitated irreversible diffusion (extracellular to periplasm) (TTDCAtexi)
   tetradecanoate [extracellular space] => tetradecanoate [periplasm]
   Genes: PLFGEGPH_02260

10. Hexadecanoate transport via facilitated irreversible diffusion (extracellular to periplasm) (HDCAtexi)
   hexadecanoate [extracellular space] => hexadecanoate [periplasm]
   Genes: PLFGEGPH_02260

11. Octadecanoate transport via facilitated irreversible diffusion (extracellular to periplasm) (OCDCAtexi)
   octadecanoate [extracellular space] => octadecanoate [periplasm]
   Genes: PLFGEGPH_02260

12. Octadecenoate (n-C18:1) transport via facilitated irreversible diffusion (extracellular to periplasm) (OCDCEAtexi)
   oleate [extracellular space] => oleate [periplasm]
   Genes: PLFGEGPH_02260

13. adenosine transport via diffusion (extracellular to periplasm) (ADNtex)
   adenosine [extracellular space] <=> adenosine [periplasm]
   Genes: PLFGEGPH_00308

14. deoxyadenosine transport via diffusion (extracellular to periplasm) (DADNtex)
   2'-deoxyadenosine [extracellular space] <=> 2'-deoxyadenosine [periplasm]
   Genes: PLFGEGPH_00308

15. deoxycytidine transport via diffusion (extracellular to periplasm) (DCYTtex)
   2'-deoxycytidine [extracellular space] <=> 2'-deoxycytidine [periplasm]
   Genes: PLFGEGPH_00308

16. N-acetylneuraminate transport via diffusion (extracellular to periplasm) (ACNAMtex)
   N-acetyl-beta-neuraminate [extracellular space] <=> N-acetyl-beta-neuraminate [periplasm]
   Genes: PLFGEGPH_04238 or PLFGEGPH_00827 or PLFGEGPH_02128

17. copper transport out via proton antiport (CUt3)
   copper(1+) [cytosol] + hydron [extracellular space] => copper(1+) [extracellular space] + hydron [cytosol]
   Genes: PLFGEGPH_00467 and PLFGEGPH_00469 and PLFGEGPH_00468 and PLFGEGPH_00470

18. Tetradecenoate transport via facilitated irreversible diffusion (extracellular to periplasm) (TTDCEAtexi)
   myristoleate [extracellular space] => myristoleate [periplasm]
   Genes: PLFGEGPH_02260

19. Hexadecenoate transport via facilitated irreversible diffusion (extracellular to periplasm) (HDCEAtexi)
   palmitoleate [extracellular space] => palmitoleate [periplasm]
   Genes: PLFGEGPH_02260

20. myo-inositol phosphate transport via diffusion (extracellular to periplasm) (MINOHPtexi)
   myo-inositol hexakisphosphate(12-) [extracellular space] => myo-inositol hexakisphosphate(12-) [periplasm]

21. Chloramphenicol transport via TolC system (CMtpp)
   chloramphenicol [periplasm] + hydron [periplasm] => chloramphenicol [extracellular space] + hydron [cytosol]
   Genes: (PLFGEGPH_00359 and PLFGEGPH_02945 and PLFGEGPH_02388) or (PLFGEGPH_00359 and PLFGEGPH_02945 and PLFGEGPH_00358)

22. Minocycline transport via TolC system (MINCYCtpp)
   hydron [periplasm] + minocycline zwitterion [periplasm] => hydron [cytosol] + minocycline zwitterion [extracellular space]
   Genes: (PLFGEGPH_00359 and PLFGEGPH_02945 and PLFGEGPH_02388) or (PLFGEGPH_00359 and PLFGEGPH_02945 and PLFGEGPH_00358)

23. Doxorubicin transport via TolC system (DOXRBCNtpp)
   doxorubicin [periplasm] + hydron [periplasm] => doxorubicin [extracellular space] + hydron [cytosol]
   Genes: (PLFGEGPH_00359 and PLFGEGPH_02945 and PLFGEGPH_00358) or (PLFGEGPH_00359 and PLFGEGPH_02945 and PLFGEGPH_02388)

24. Tetracycline transport via TolC system (TTRCYCtpp)
   hydron [periplasm] + tetracycline zwitterion [periplasm] => hydron [cytosol] + tetracycline zwitterion [extracellular space]
   Genes: (PLFGEGPH_00359 and PLFGEGPH_02945 and PLFGEGPH_02388) or (PLFGEGPH_00359 and PLFGEGPH_02945 and PLFGEGPH_00358)

25. Methane Transport(extracellular via diffusion) (CH4tex)
   methane [extracellular space] <=> methane [periplasm]

26. 2,3-dihydroxypropane 1-sulfonate transport via diffusion (DHPStex)
   3-sulfopropanediol(1-) [extracellular space] <=> 3-sulfopropanediol(1-) [periplasm]
   Genes: PLFGEGPH_03790

27. 2-Deoxy-D-glucose transport via diffusion (extracellular) (2DGLCtex)
   2-deoxy-D-glucopyranose [extracellular space] <=> 2-deoxy-D-glucopyranose [periplasm]
   Genes: PLFGEGPH_01282 or PLFGEGPH_00238 or PLFGEGPH_02128 or PLFGEGPH_00827

28. sulphoquinovose transport via diffusion (SQtex)
   6-sulfo-alpha-D-quinovose(1-) [extracellular space] <=> 6-sulfo-alpha-D-quinovose(1-) [periplasm]
   Genes: PLFGEGPH_03790

29. Cob(1)alamin transport via ton system (extermal) (CBL1tonex)
   cob(I)alamin(1-) [extracellular space] + hydron [periplasm] => cob(I)alamin(1-) [periplasm] + hydron [cytosol]
   Genes: PLFGEGPH_01155 and PLFGEGPH_02918 and PLFGEGPH_02919 and PLFGEGPH_03883

30. Cobinamide transport via ton system (extermal) (CBItonex)
   cobinamide [extracellular space] + hydron [periplasm] => cobinamide [periplasm] + hydron [cytosol]
   Genes: PLFGEGPH_01155 and PLFGEGPH_02918 and PLFGEGPH_02919 and PLFGEGPH_03883

31. Ai2 transport, outer membrane (AI2tex)
   (2R,4S)-2-methyltetrahydrofuran-2,3,3,4-tetrol [extracellular space] <=> (2R,4S)-2-methyltetrahydrofuran-2,3,3,4-tetrol [periplasm]
   Genes: PLFGEGPH_02128 or PLFGEGPH_00827 or PLFGEGPH_00238 or PLFGEGPH_01282

32. cesium transport via diffusion (CS1tex)
   caesium(1+) [extracellular space] <=> caesium(1+) [periplasm]
   Genes: PLFGEGPH_00827 or PLFGEGPH_02128 or PLFGEGPH_00238 or PLFGEGPH_01282

33. Adenosylcobalimin transport via ton system (extermal) (ADOCBLtonex)
   cobamamide [extracellular space] + hydron [periplasm] => cobamamide [periplasm] + hydron [cytosol]
   Genes: PLFGEGPH_01155 and PLFGEGPH_02918 and PLFGEGPH_02919 and PLFGEGPH_03883

34. methylphosphonic acid transport via diffusion (extracellular to periplasm) (MEPNtex)
   methylphosphonate(1-) [extracellular space] <=> methylphosphonate(1-) [periplasm]
   Genes: PLFGEGPH_00827 or PLFGEGPH_00238 or PLFGEGPH_02128 or PLFGEGPH_01282

35. p-aminobenzoyl glutamate transport via diffusion (extracellular to periplasm) (4ABZGLUtex)
   N-(4-aminobenzoyl)-L-glutamate [extracellular space] <=> N-(4-aminobenzoyl)-L-glutamate [periplasm]
   Genes: PLFGEGPH_00238 or PLFGEGPH_01282 or PLFGEGPH_02128 or PLFGEGPH_00827

36. Novobiocin transport via TolC system (NOVBCNtpp)
   hydron [periplasm] + novobiocin [periplasm] => hydron [cytosol] + novobiocin [extracellular space]
   Genes: (PLFGEGPH_00359 and PLFGEGPH_02945 and PLFGEGPH_02388) or (PLFGEGPH_00359 and PLFGEGPH_02945 and PLFGEGPH_00358)

37. Novobiocin transport via diffusion (extracellular to periplasm) (NOVBCNtex)
   novobiocin [extracellular space] <=> novobiocin [periplasm]
   Genes: none (spontaneous)

38. Rifampin transport via TolC system (RFAMPtpp)
   hydron [periplasm] + rifampicin [periplasm] => hydron [cytosol] + rifampicin [extracellular space]
   Genes: (PLFGEGPH_00359 and PLFGEGPH_02945 and PLFGEGPH_00358) or (PLFGEGPH_00359 and PLFGEGPH_02945 and PLFGEGPH_02388)

39. Rifampin transport via diffusion (extracellular to periplasm) (RFAMPtex)
   rifampicin [extracellular space] <=> rifampicin [periplasm]
   Genes: none (spontaneous)

Genes: PLFGEGPH_00308, PLFGEGPH_03955, PLFGEGPH_02260, PLFGEGPH_04238, PLFGEGPH_00827, PLFGEGPH_02128, PLFGEGPH_00467, PLFGEGPH_00469, PLFGEGPH_00468, PLFGEGPH_00470, PLFGEGPH_00359, PLFGEGPH_02945, PLFGEGPH_02388, PLFGEGPH_00358, PLFGEGPH_03790, PLFGEGPH_01282, PLFGEGPH_00238, PLFGEGPH_01155, PLFGEGPH_02918, PLFGEGPH_02919, PLFGEGPH_03883